One subsystem of Pseudomonas aeruginosa PAO1 SEED model (binfalse/BiVeS-SBML), a genome-scale metabolic model of Pseudomonas aeruginosa PAO1: 3 reactions and 8 genes.

reaction | equation | compartment | EC | gene rule | PMID
3-Phospho-D-glycerate:NAD+ 2-oxidoreductase | NAD + DL-Glycerate 3-phosphate <-> NADH + H+ + 3-Phosphonooxypyruvate | cytosol | 1.1.1.95 | (peg.1297) or (peg.317) | -
3-Phosphoserine:2-oxoglutarate aminotransferase | 2-Oxoglutarate + phosphoserine <-> L-Glutamate + 3-Phosphonooxypyruvate | cytosol | 2.6.1.52 | peg.3167 | -
L-O-Phosphoserine phosphohydrolase | H2O + phosphoserine -> Phosphate + DL-Serine_C3H7NO3 + H+ | cytosol | 3.1.3.3 | (peg.1144) or (peg.3255) or (peg.336) or (peg.4957) or (peg.5289) | -

Subsystem: Serine Biosynthesis